Reactions with no subsystem in Chlamydia trachomatis serovar B (strain Jali20/OT) (part 1 of 3)
Subsystem of Path2Models BMID000000141189, a genome-scale metabolic model of Chlamydia trachomatis serovar B (strain Jali20/OT). It holds 364 reactions and 151 genes.

1. 3-methyl-2-oxobutanoate:[dihydrolipoyllysine-residue (2-methylpropanoyl)transferase] lipoyllysine 2-oxidoreductase (decarboxylating, acceptor-2-methylpropanoylating) (MNXR48459_i), EC 1.2.4.4
   H(+) + 3-methyl-2-oxobutanoate + Enzyme N6-(lipoyl)lysine <=> CO(2) + [Dihydrolipoyllysine-residue (2-methylpropanoyl)transferase] S-(2-methylpropanoyl)dihydrolipoyllysine  (intracellular)
   Genes: JALI_3381

2. (S)-3-Methyl-2-oxopentanoate:[dihydrolipoyllysine-residue (2-methylpropanoyl)transferase] lipoyllysine 2-oxidoreductase (decarboxylating, acceptor-2-methylpropanoylating) (MNXR48658_i), EC 1.2.4.4
   H(+) + (S)-3-methyl-2-oxovalerate + Enzyme N6-(lipoyl)lysine <=> CO(2) + [Dihydrolipoyllysine-residue (2-methylpropanoyl)transferase] S-(2-methylbutanoyl)dihydrolipoyllysine  (intracellular)
   Genes: JALI_3381

3. 4-methyl-2-oxopentanoate:[dihydrolipoyllysine-residue (2-methylpropanoyl)transferase] lipoyllysine 2-oxidoreductase (decarboxylating, acceptor-2-methylpropanoylating) (MNXR48460_i), EC 1.2.4.4
   H(+) + 4-methyl-2-oxopentanoate + Enzyme N6-(lipoyl)lysine <=> CO(2) + [Dihydrolipoyllysine-residue (2-methylpropanoyl)transferase] S-(3-methylbutanoyl)dihydrolipoyllysine  (intracellular)
   Genes: JALI_3381

4. pyruvate:NAD+ 2-oxidoreductase (CoA-acetylating) (MNXR4132_i), EC 1.2.1.-, 1.2.1.51, 1.2.4.1, 1.8.1.4, 2.3.1.12
   CoA + pyruvate + NAD(+) <=> NADH(2-) + CO(2) + acetyl-CoA(4-)  (intracellular)
   Genes: JALI_2401 or JALI_2411 or JALI_2421 or JALI_5601 or MetaCyc_GJU4_259_MONOMER or MetaCyc_GJU4_260_MONOMER or MetaCyc_GJU4_261_MONOMER

5. Acetyl-CoA:carbon-dioxide ligase (ADP-forming) (MNXR48676_i), EC 6.4.1.2
   acetyl-CoA(4-) + Carboxybiotin-carboxyl-carrier protein <=> malonyl-CoA(5-) + Holo-[carboxylase]  (intracellular)
   Genes: JALI_1221 or JALI_1231 or JALI_2601 or JALI_2881

6. biotin-carboxyl-carrier-protein:carbon-dioxide ligase (ADP-forming) (MNXR48675_i), EC 6.3.4.14
   ATP + bicarbonate + Holo-[carboxylase] <=> Carboxybiotin-carboxyl-carrier protein + ADP + phosphate  (intracellular)
   Genes: JALI_1231 or JALI_1221 or JALI_2601 or JALI_2881

7. MNXR61852_i, EC 6.4.1.2
   H(+) + ADP + phosphate + malonyl-CoA <=> acetyl-CoA(4-) + ATP + bicarbonate  (intracellular)
   Genes: MetaCyc_GJU4_127_MONOMER or MetaCyc_GJU4_279_MONOMER or MetaCyc_GJU4_307_MONOMER

8. MNXR6776_i, EC 4.1.1.31
   oxaloacetate + phosphate <=> bicarbonate + phosphoenolpyruvate  (intracellular)

9. MNXR20175_i, EC 6.3.4.14
   H(+) + a carboxylated-biotinylated [BCCP dimer] + ADP + phosphate <=> ATP + bicarbonate + a biotinylated [BCCP dimer]  (intracellular)
   Genes: MetaCyc_GJU4_128_MONOMER

10. MNXR22800_i
   2 a biotinylated [BCCP monomer] <=> a biotinylated [BCCP dimer]  (intracellular)

11. MNXR63875_i, EC 6.4.1.2
   a biotinylated [BCCP dimer] + malonyl-CoA <=> a carboxylated-biotinylated [BCCP dimer] + acetyl-CoA(4-)  (intracellular)
   Genes: MetaCyc_GJU4_279_MONOMER or MetaCyc_GJU4_307_MONOMER

12. MNXR61943_i, EC 2.3.1.85
   H(+) + acetyl-CoA(4-) + NADPH + malonyl-CoA <=> CoA + CO(2) + oleate + NADP(+)  (intracellular)
   Genes: MetaCyc_GJU4_863_MONOMER

13. 2-Oxoglutarate dehydrogenase complex (MNXR595_i), EC 1.2.1.52, 1.2.4.2, 1.8.1.4, 2.3.1.61
   CoA + 2-oxoglutarate + NAD(+) <=> NADH(2-) + CO(2) + succinyl-CoA(5-)  (intracellular)
   Genes: JALI_0531 or JALI_0541 or JALI_3991 or JALI_5601

14. 2-oxoglutarate:[dihydrolipoyllysine-residue succinyltransferase]-lipoyllysine 2-oxidoreductase (decarboxylating, acceptor-succinylating) (MNXR48458_i), EC 1.2.4.2
   2 H(+) + 2-oxoglutarate + Enzyme N6-(lipoyl)lysine <=> CO(2) + [Dihydrolipoyllysine-residue succinyltransferase] S-succinyldihydrolipoyllysine  (intracellular)
   Genes: JALI_0531 or JALI_0541 or JALI_3991 or JALI_5601

15. MNXR63219_i
   H(+) + a 2(R)-hydroperoxy fatty acid <=> CO(2) + H2O + fatty aldehyde  (intracellular)

16. pyruvate carboxy-lyase (acetaldehyde-forming) (MNXR4550_i), EC 4.1.1.1, 4.1.1.7, 4.1.1.72, 4.1.1.74, 4.1.1.82
   H(+) + pyruvate <=> CO(2) + acetaldehyde  (intracellular)
   Genes: MetaCyc_GJU4_89_MONOMER

17. MNXR63891_i, EC 4.1.2.5
   2-amino-3-hydroxybutanoic acid <=> glycine + acetaldehyde  (intracellular)
   Genes: MetaCyc_GJU4_458_MONOMER

18. MNXR22261_i, EC 1.4.3.19
   H(+) + 2-iminoacetate + hydrogen peroxide <=> glycine + dioxygen  (intracellular)

19. MNXR20389_i, EC 1.4.4.2
   glycine + a [glycine-cleavage complex H protein] N6-lipoyl-L-lysine <=> a [glycine-cleavage complex H protein] N6-aminomethyldihydrolipoyl-L-lysine + CO(2)  (intracellular)

20. MNXR20390_i, EC 2.1.2.10
   a [glycine-cleavage complex H protein] N6-aminomethyldihydrolipoyl-L-lysine + (6S)-5,6,7,8-tetrahydrofolate <=> a [glycine-cleavage complex H protein] N6-dihydrolipoyl-L-lysine + NH4(+) + (6R)-5,10-methylenetetrahydrofolate  (intracellular)

21. MNXR23378_i, EC 1.8.1.4
   H(+) + NADH(2-) + a [glycine-cleavage complex H protein] N6-lipoyl-L-lysine <=> a [glycine-cleavage complex H protein] N6-dihydrolipoyl-L-lysine + NAD(+)  (intracellular)
   Genes: MetaCyc_GJU4_588_MONOMER

22. MNXR22552_i, EC 1.1.1.-
   NADH(2-) + CO(2) + D-ribulose 5-phosphate(2-) <=> 6-phosphonatooxy-D-gluconate + NAD(+)  (intracellular)

23. MNXR61625_i
   CoA + 2-oxoglutarate + NAD(+) <=> NADH(2-) + CO(2) + succinyl-CoA  (intracellular)
   Genes: MetaCyc_GJU4_57_MONOMER

24. MNXR64187_i, EC 6.2.1.5
   ADP + phosphate + succinyl-CoA <=> CoA + succinate(2-) + ATP  (intracellular)
   Genes: MetaCyc_GJU4_874_MONOMER or MetaCyc_GJU4_875_MONOMER

25. succinate:acceptor oxidoreductase (MNXR56677_i), EC 1.3.99.1
   AH2 + fumarate(2-) <=> succinate(2-) + an oxidized electron acceptor  (intracellular)
   Genes: JALI_5941 or JALI_5951

26. MNXR57578_i, EC 4.1.99.19
   2 H(+) + 2-iminoacetate + 5'-deoxyadenosine + L-methionine zwitterion + 4-methylphenol + an oxidized electron acceptor <=> S-adenosyl-L-methionine + AH2 + L-tyrosine zwitterion  (intracellular)

27. MNXR62055_i, EC 1.14.-.-
   H2O + 3-demethylubiquinol-8 + an oxidized electron acceptor <=> 5-methoxy-2-methyl-3-octaprenylhydroquinone + AH2 + dioxygen  (intracellular)

28. MNXR36762_i, EC 2.1.1.201
   H(+) + 5-methoxy-2-methyl-3-octaprenylhydroquinone + S-adenosyl-L-homocysteine <=> S-adenosyl-L-methionine + 6-methoxy-2-octaprenylhydroquinone  (intracellular)
   Genes: MetaCyc_GJU4_454_MONOMER

29. MNXR36761_i, EC 1.14.13.-
   H2O + NADP(+) + 6-methoxy-2-octaprenylhydroquinone <=> H(+) + 2-methoxy-6-(all-trans-octaprenyl)phenol + dioxygen + NADPH  (intracellular)

30. MNXR22215_i
   2 Fe(2+) + 2 dioxygen <=> 2 Fe(3+) + 2 superoxide  (intracellular)

31. MNXR62621_i
   H(+) + Fe(2+) + hydrogen peroxide <=> Fe(3+) + H2O + hydroxyl  (intracellular)

32. MNXR62372_i
   H(+) + 8-oxo-dGTP <=> dGTP(3-) + hydroxyl  (intracellular)

33. MNXR62371_i
   H(+) + 8-oxo-GTP <=> GTP + hydroxyl  (intracellular)

34. MNXR24366_i
   H2O + dGTP(3-) + an oxidized flavodoxin <=> a reduced flavodoxin + GTP  (intracellular)

35. RXN-13837
   7-oxoheptanoyl-[acyl-carrier-protein]: + an oxidized flavodoxin + H2O <=> a pimelyl-[acp] + a reduced flavodoxin + H(+)  (intracellular)

36. MNXR37414_i, EC 2.3.1.47
   H(+) + a pimelyl-[acp] + L-alanine zwitterion <=> 8-amino-7-oxononanoic acid zwitterion + CO(2) + holo-[acyl-carrier protein]  (intracellular)
   Genes: MetaCyc_GJU4_826_MONOMER

37. MNXR38093_i, EC 2.3.1.191
   H(+) + UDP-2,3-bis(3-hydroxytetradecanoyl)-D-glucosamine(2-) + holo-[acyl-carrier protein] <=> UDP-3-O-[(3R)-3-hydroxytetradecanoyl]-D-glucosamine(1-) + an (3R)-3-hydroxymyristoyl-[acp]  (intracellular)
   Genes: MetaCyc_GJU4_257_MONOMER

38. MNXR23879_i, EC 4.2.1.59
   H2O + a trans tetradec-2-enoyl-[acp] <=> an (3R)-3-hydroxymyristoyl-[acp]  (intracellular)
   Genes: MetaCyc_GJU4_563_MONOMER or MetaCyc_GJU4_863_MONOMER

39. MNXR23878_i, EC 1.1.1.100
   H(+) + NADPH + a 3-oxo-myristoyl-[acp] <=> NADP(+) + an (3R)-3-hydroxymyristoyl-[acp]  (intracellular)
   Genes: MetaCyc_GJU4_251_MONOMER or MetaCyc_GJU4_863_MONOMER

40. MNXR38095_i, EC 2.3.1.129
   UDP-N-acetyl-alpha-D-glucosamine(2-) + an (3R)-3-hydroxymyristoyl-[acp] <=> UDP-3-O-[(3R)-3-hydroxytetradecanoyl]-N-acetyl-alpha-D-glucosamine + holo-[acyl-carrier protein]  (intracellular)
   Genes: MetaCyc_GJU4_562_MONOMER

41. MNXR37413_i, EC 2.3.1.41
   a 3-oxo-pimelyl-[acp] methyl ester + CO(2) + holo-[acyl-carrier protein] <=> a glutaryl-[acp] methyl ester + a malonyl-[acp]  (intracellular)

42. MNXR21508_i, EC 1.3.1.10
   H(+) + an enoylglutaryl-[acp] methyl ester + NADPH <=> a glutaryl-[acp] methyl ester + NADP(+)  (intracellular)

43. RXN-14014
   (4S)-4-hydroxy-2,3,4,5-tetrahydro-(2S)-dipicolinate + NADPH + H(+) <=> (S)-2,3,4,5-tetrahydrodipicolinate(2-) + NADP(+) + H2O  (intracellular)
   Genes: MetaCyc_GJU4_385_MONOMER

44. MNXR62989_i, EC 1.1.1.100
   H(+) + NADPH + 3-oxo-docosapentaenoyl-CoA <=> NADP(+) + 3-hydroxy-docosapentaenoyl-CoA  (intracellular)
   Genes: MetaCyc_GJU4_251_MONOMER

45. MNXR61944_i, EC 2.3.1.86
   H(+) + NADH(2-) + acetyl-CoA(4-) + NADPH + malonyl-CoA <=> CoA + CO(2) + acyl-CoA + NADP(+) + NAD(+)  (intracellular)
   Genes: MetaCyc_GJU4_863_MONOMER

46. Acyl-CoA hydrolase (MNXR10704_i), EC 3.1.2.18, 3.1.2.19, 3.1.2.20
   H2O + acyl-CoA <=> H(+) + CoA + fatty acid anion  (intracellular)
   Genes: MetaCyc_GJU4_566_MONOMER

47. 2-oxo-acid carboxy-lyase (aldehyde-forming) (MNXR14641_i), EC 4.1.1.1
   H(+) + a 2-oxocarboxylate <=> CO(2) + aldehyde  (intracellular)
   Genes: MetaCyc_GJU4_89_MONOMER

48. MNXR62608_i, EC 4.1.1.32
   CO(2) + phosphoenolpyruvate + IDP <=> ITP(3-) + oxaloacetate  (intracellular)
   Genes: MetaCyc_GJU4_751_MONOMER

49. MNXR37177_i, EC 1.1.5.4
   a quinone + (S)-malate <=> a quinol + oxaloacetate  (intracellular)
   Genes: MetaCyc_GJU4_397_MONOMER

50. R09094 (MNXR55423_i)
   H(+) + formate <=> CO(2) + H2  (intracellular)

51. MNXR61463_i, EC 1.2.4.4
   H(+) + 3-methyl-2-oxobutanoate + an [apo BCAA dehydrogenase E2 protein] N6-lipoyl-L-lysine <=> an [apo BCAA dehydrogenase E2 protein] N6-S-[2-methylpropanoyl]dihydrolipoyl-L-lysine + CO(2)  (intracellular)
   Genes: MetaCyc_GJU4_360_MONOMER

52. MNXR19382_i, EC 2.3.1.168
   isobutyryl-CoA + an [apo BCAA dehydrogenase E2 protein] N6-dihydrolipoyl-L-lysine <=> an [apo BCAA dehydrogenase E2 protein] N6-S-[2-methylpropanoyl]dihydrolipoyl-L-lysine + CoA  (intracellular)
   Genes: MetaCyc_GJU4_360_MONOMER

53. MNXR24112_i, EC 1.2.4.1
   H(+) + pyruvate + a [pyruvate dehydrogenase E2 protein] N6-lipoyl-L-lysine <=> CO(2) + a [pyruvate dehydrogenase E2 protein] N6-S-acetyldihydrolipoyl-L-lysine  (intracellular)
   Genes: MetaCyc_GJU4_259_MONOMER or MetaCyc_GJU4_260_MONOMER or MetaCyc_GJU4_261_MONOMER

54. MNXR62612_i
   Thiamine diphosphate + a [pyruvate dehydrogenase E2 protein] N6-S-acetyldihydrolipoyl-L-lysine <=> a [pyruvate dehydrogenase E2 protein] N6-lipoyl-L-lysine + 2-Hydroxyethyl-ThPP  (intracellular)
   Genes: MetaCyc_GJU4_259_MONOMER or MetaCyc_GJU4_260_MONOMER or MetaCyc_GJU4_261_MONOMER

55. MNXR24110_i, EC 1.8.1.4
   H(+) + NADH(2-) + a [pyruvate dehydrogenase E2 protein] N6-lipoyl-L-lysine <=> a [pyruvate dehydrogenase E2 protein] N6-dihydrolipoyl-L-lysine + NAD(+)  (intracellular)
   Genes: MetaCyc_GJU4_259_MONOMER or MetaCyc_GJU4_260_MONOMER or MetaCyc_GJU4_261_MONOMER or MetaCyc_GJU4_588_MONOMER

56. MNXR24111_i, EC 2.3.1.12
   CoA + a [pyruvate dehydrogenase E2 protein] N6-S-acetyldihydrolipoyl-L-lysine <=> a [pyruvate dehydrogenase E2 protein] N6-dihydrolipoyl-L-lysine + acetyl-CoA(4-)  (intracellular)
   Genes: MetaCyc_GJU4_259_MONOMER or MetaCyc_GJU4_260_MONOMER or MetaCyc_GJU4_261_MONOMER

57. MNXR61851_i, EC 2.3.1.9
   CoA + acetoacetyl-CoA <=> 2 acetyl-CoA(4-)  (intracellular)

58. MNXR19386_i, EC 2.3.1.180
   CoA + CO(2) + an acetoacetyl-[acp] <=> acetyl-CoA(4-) + a malonyl-[acp]  (intracellular)
   Genes: MetaCyc_GJU4_253_MONOMER or MetaCyc_GJU4_819_MONOMER

59. MNXR62388_i, EC 2.3.1.180
   a 3-oxo-glutaryl-[acp] methyl ester + CoA + CO(2) <=> a malonyl-[acp] + malonyl-CoA methyl ester  (intracellular)

60. MNXR62017_i, EC 2.3.1.39
   H(+) + holo-[acyl-carrier protein] + malonyl-CoA <=> CoA + a malonyl-[acp]  (intracellular)
   Genes: MetaCyc_GJU4_252_MONOMER or MetaCyc_GJU4_863_MONOMER

61. MNXR47463_i, EC 2.3.1.41
   CO(2) + an acetoacetyl-[acp] + holo-[acyl-carrier protein] <=> acetyl-[acyl-carrier protein] + a malonyl-[acp]  (intracellular)
   Genes: MetaCyc_GJU4_253_MONOMER or MetaCyc_GJU4_819_MONOMER or MetaCyc_GJU4_863_MONOMER

62. MNXR37884_i, EC 2.3.1.41
   CO(2) + a 3-oxo-myristoyl-[acp] + holo-[acyl-carrier protein] <=> a dodecanoyl-[acp] + a malonyl-[acp]  (intracellular)
   Genes: MetaCyc_GJU4_863_MONOMER

63. MNXR36837_i, EC 2.3.1.41
   CO(2) + a 3-oxoacyl-[acp] + holo-[acyl-carrier protein] <=> a 2,3,4-saturated fatty acyl-[acp] + a malonyl-[acp]  (intracellular)
   Genes: MetaCyc_GJU4_253_MONOMER or MetaCyc_GJU4_819_MONOMER or MetaCyc_GJU4_863_MONOMER

64. MNXR20331_i, EC 1.3.1.10
   H(+) + a trans-2-enoyl-[acyl-carrier protein] + NADPH <=> NADP(+) + a 2,3,4-saturated fatty acyl-[acp]  (intracellular)
   Genes: MetaCyc_GJU4_863_MONOMER

65. MNXR63931_i, EC 2.3.1.51
   a 1,2-diacylglycerol-3-phosphate + holo-[acyl-carrier protein] <=> 1-acyl-sn-glycerol 3-phosphate + a 2,3,4-saturated fatty acyl-[acp]  (intracellular)

66. acyl-ACP:sn-glycerol-3-phosphate 1-O-acyltransferase (MNXR61130_i), EC 2.3.1.15
   sn-glycerol 3-phosphate(2-) + acyl-[acyl-carrier protein] <=> 1-acyl-sn-glycerol 3-phosphate + holo-[acyl-carrier protein]  (intracellular)
   Genes: MetaCyc_GJU4_858_MONOMER

67. acyl-ACP:1-acyl-sn-glycerol-3-phosphate 2-O-acyltransferase (MNXR61131_i), EC 2.3.1.51
   a 1,2-diacylglycerol-3-phosphate + holo-[acyl-carrier protein] <=> 1-acyl-sn-glycerol 3-phosphate + acyl-[acyl-carrier protein]  (intracellular)
   Genes: MetaCyc_GJU4_480_MONOMER or MetaCyc_GJU4_824_MONOMER

68. RXN-13835
   acyl-[acyl-carrier protein] + a reduced flavodoxin + dioxygen <=> a 7-hydroxy-long-chain acyl-[acp]: + an oxidized flavodoxin + H2O  (intracellular)

69. RXN-13991
   a 7,8-dihydroxy-long-chain acyl-[acp]: + dioxygen + a reduced flavodoxin <=> 7-oxoheptanoyl-[acyl-carrier-protein]: + an n-alkanal + 2 H2O + an oxidized flavodoxin  (intracellular)

70. RXN-13834
   acyl-[acyl-carrier protein] + 2 a reduced flavodoxin + 3 dioxygen <=> a pimelyl-[acp] + an n-alkanal + 2 an oxidized flavodoxin + 3 H2O + H(+)  (intracellular)

71. MNXR21513_i, EC 3.1.1.85
   H(+) + a pimelyl-[acp] + methanol <=> a pimelyl-[acp] methyl ester + H2O  (intracellular)

72. MNXR21512_i, EC 1.3.1.10
   H(+) + an enoylpimelyl-[acp] methyl ester + NADPH <=> a pimelyl-[acp] methyl ester + NADP(+)  (intracellular)

73. MNXR5632_i, EC 1.1.1.-, 1.1.1.42
   H(+) + oxalatosuccinate(3-) + NADPH <=> D-threo-isocitrate(3-) + NADP(+)  (intracellular)

74. MNXR444_i, EC 4.2.1.3
   H2O + cis-aconitate(3-) <=> D-threo-isocitrate(3-)  (intracellular)

75. MNXR3069_i, EC 1.1.1.42
   D-threo-isocitrate(3-) + NADP(+) <=> CO(2) + 2-oxoglutarate + NADPH  (intracellular)

76. MNXR19607_i, EC 1.2.4.2
   2 H(+) + a [2-oxoglutarate dehydrogenase E2 protein] N6-lipoyl-L-lysine + 2-oxoglutarate <=> a [2-oxoglutarate dehydrogenase E2 protein] N6-S-succinyldihydrolipoyl-L-lysine + CO(2)  (intracellular)
   Genes: MetaCyc_GJU4_57_MONOMER or MetaCyc_GJU4_89_MONOMER

77. MNXR63852_i, EC 2.3.1.61
   H(+) + a [2-oxoglutarate dehydrogenase E2 protein] N6-dihydrolipoyl-L-lysine + succinyl-CoA <=> CoA + a [2-oxoglutarate dehydrogenase E2 protein] N6-S-succinyldihydrolipoyl-L-lysine  (intracellular)
   Genes: MetaCyc_GJU4_57_MONOMER

78. MNXR63795_i, EC 2.3.1.41
   H(+) + a decanoyl-[acp] + malonyl-CoA <=> CoA + CO(2) + a 3-oxo-dodecanoyl-[acp]  (intracellular)
   Genes: MetaCyc_GJU4_863_MONOMER

79. MNXR23874_i, EC 1.1.1.100
   H(+) + NADPH + a 3-oxo-dodecanoyl-[acp] <=> a (R)-3-hydroxydodecanoyl-[acp] + NADP(+)  (intracellular)
   Genes: MetaCyc_GJU4_251_MONOMER or MetaCyc_GJU4_863_MONOMER

80. MNXR23875_i, EC 4.2.1.59
   H2O + a trans dodec-2-enoyl-[acp] <=> a (R)-3-hydroxydodecanoyl-[acp]  (intracellular)

81. MNXR64079_i, EC 1.1.1.100
   H(+) + a cis,cis-delta17,29-3-oxo-C48:2-[acp] + NADPH <=> a cis,cis-delta17,29-3-hydroxyC48:2-[acp] + NADP(+)  (intracellular)
   Genes: MetaCyc_GJU4_251_MONOMER

82. MNXR64035_i, EC 1.1.1.100
   H(+) + a cis-delta9-3-oxo-C28:1-[acp] + NADPH <=> a cis-delta9-3-hydroxyC28:1-[acp] + NADP(+)  (intracellular)
   Genes: MetaCyc_GJU4_251_MONOMER

83. MNXR64021_i, EC 1.1.1.100
   H(+) + a cis-delta11-3-oxo-C30:1-[acp] + NADPH <=> a cis-delta11-3-hydroxyC30:1-[acp] + NADP(+)  (intracellular)
   Genes: MetaCyc_GJU4_251_MONOMER

84. MNXR64043_i, EC 1.1.1.100
   H(+) + a cis-delta21-3-oxo-C40:1-[acp] + NADPH <=> a cis-delta21-3-hydroxyC40:1-[acp] + NADP(+)  (intracellular)
   Genes: MetaCyc_GJU4_251_MONOMER

85. MNXR64012_i, EC 1.1.1.100
   H(+) + a cis-delta19-3-oxo-C38:1-[acp] + NADPH <=> a cis-delta19-3-hydroxyC38:1-[acp] + NADP(+)  (intracellular)
   Genes: MetaCyc_GJU4_251_MONOMER

86. MNXR64031_i, EC 1.1.1.100
   H(+) + a cis,cis-delta13,25-3-oxo-C44:2-[acp] + NADPH <=> a cis,cis-delta13,25-3-hydroxyC44:2-[acp] + NADP(+)  (intracellular)
   Genes: MetaCyc_GJU4_251_MONOMER

87. MNXR23892_i, EC 1.1.1.100
   H(+) + a 3-oxo-cis-vaccenoyl-[acp] + NADPH <=> a (R)-3-hydroxy-cis-vaccenoyl-[acp] + NADP(+)  (intracellular)
   Genes: MetaCyc_GJU4_251_MONOMER

88. MNXR23893_i, EC 4.2.1.59
   a (R)-3-hydroxy-cis-vaccenoyl-[acp] <=> a cis-vaccen-2-enoyl-[acp] + H2O  (intracellular)

89. MNXR23894_i
   H(+) + a cis-vaccen-2-enoyl-[acp] + NADPH <=> a cis-vaccenoyl-[acp] + NADP(+)  (intracellular)

90. MNXR37890_i, EC 3.1.2.14
   H(+) + cis-vaccenate + holo-[acyl-carrier protein] <=> a cis-vaccenoyl-[acp] + H2O  (intracellular)

91. MNXR20965_i, EC 1.1.1.100
   H(+) + a 3-oxo-cis-Δ7-tetradecenoyl-[acp] + NADPH <=> a 3R-hydroxy cis Δ7-tetradecenoyl-[acp] + NADP(+)  (intracellular)
   Genes: MetaCyc_GJU4_251_MONOMER

92. MNXR20966_i, EC 4.2.1.59
   a 3R-hydroxy cis Δ7-tetradecenoyl-[acp] <=> a trans-Δ3-cis-Δ7-tetradecenoyl-[acp] + H2O  (intracellular)

93. MNXR20967_i, EC 1.3.1.10
   H(+) + a trans-Δ3-cis-Δ7-tetradecenoyl-[acp] + NADPH <=> a cis-Δ7-tetradecenoyl-[acp] + NADP(+)  (intracellular)

94. MNXR37316_i, EC 2.3.1.41
   a 3-oxo-cis-Δ9-hexadecenoyl-[acp] + CO(2) + holo-[acyl-carrier protein] <=> a cis-Δ7-tetradecenoyl-[acp] + a malonyl-[acp]  (intracellular)

95. MNXR37831_i
   3 H2O + isobutyryl-CoA + 2 a malonyl-[acp] <=> CoA + 4 dioxygen + 8-methylnonenoate + 2 holo-[acyl-carrier protein]  (intracellular)
   Genes: MetaCyc_GJU4_863_MONOMER

96. MNXR38007_i, EC 2.3.1.51
   1-palmitoyl-sn-glycerol 3-phosphate + a palmitoyl-[acp] <=> dipalmitoyl phosphatidate + holo-[acyl-carrier protein]  (intracellular)

97. MNXR37931_i
   a cis-Δ3-decenoyl-[acp] + a malonyl-[acp] <=> a 3-oxo-cis-Δ5-dodecenoyl-[acp] + CO(2) + holo-[acyl-carrier protein]  (intracellular)
   Genes: MetaCyc_GJU4_253_MONOMER or MetaCyc_GJU4_819_MONOMER

98. MNXR24130_i, EC 1.1.1.100
   H(+) + a 3-oxo-cis-Δ5-dodecenoyl-[acp] + NADPH <=> a 3R-hydroxy cis Δ5-dodecenoyl-[acp] + NADP(+)  (intracellular)
   Genes: MetaCyc_GJU4_251_MONOMER

99. MNXR24131_i, EC 4.2.1.59
   a trans-Δ3-cis-Δ5-dodecenoyl-[acp] + H2O <=> a 3R-hydroxy cis Δ5-dodecenoyl-[acp]  (intracellular)

100. MNXR64085_i, EC 1.1.1.100
   H(+) + a cis,cis-delta11,29-3-oxo-C48:2-[acp] + NADPH <=> a cis,cis-delta11,29-3-hydroxy C48:2-[acp] + NADP(+)  (intracellular)
   Genes: MetaCyc_GJU4_251_MONOMER

101. MNXR64074_i, EC 1.1.1.100
   H(+) + a cis,cis-delta21,39-3-oxo-C58:2-[acp] + NADPH <=> a cis,cis-delta21,39-3-hydroxyC58:2-[acp] + NADP(+)  (intracellular)
   Genes: MetaCyc_GJU4_251_MONOMER

102. MNXR64040_i, EC 1.1.1.100
   H(+) + a cis,cis-delta7,19-3-oxo-C38:2-[acp] + NADPH <=> a cis,cis-delta7,19-3-hydroxyC38:2-[acp] + NADP(+)  (intracellular)
   Genes: MetaCyc_GJU4_251_MONOMER

103. MNXR21510_i, EC 1.1.1.100
   H(+) + a 3-oxo-pimelyl-[acp] methyl ester + NADPH <=> a 3R-hydroxypimelyl-[acp] methyl ester + NADP(+)  (intracellular)
   Genes: MetaCyc_GJU4_251_MONOMER

104. MNXR21511_i, EC 4.2.1.59
   a 3R-hydroxypimelyl-[acp] methyl ester <=> an enoylpimelyl-[acp] methyl ester + H2O  (intracellular)

105. MNXR64091_i, EC 1.1.1.100
   H(+) + a cis,cis-delta19,31-3-oxo-C50:2-[acp] + NADPH <=> a cis,cis-delta19,31-3-hydroxyC50:2-[acp] + NADP(+)  (intracellular)
   Genes: MetaCyc_GJU4_251_MONOMER

106. MNXR24442_i, EC 1.1.1.100
   NADPH + a 3-oxo-behenoyl-[acp] <=> NADP(+) + a (R)-3-hydroxybehenoyl-[acp]  (intracellular)
   Genes: MetaCyc_GJU4_251_MONOMER

107. MNXR24505_i, EC 4.2.1.-
   H2O + a trans-docos-2-enoyl-[acp] <=> a (R)-3-hydroxybehenoyl-[acp]  (intracellular)

108. MNXR64024_i, EC 1.1.1.100
   H(+) + a cis,cis-delta5,23-3-oxo-C42:2-[acp] + NADPH <=> a cis,cis-delta5,23-3-hydroxyC42:2-[acp] + NADP(+)  (intracellular)
   Genes: MetaCyc_GJU4_251_MONOMER

109. MNXR64017_i, EC 1.1.1.100
   H(+) + a cis,cis-delta15,33-3-oxo-C52:2-[acp] + NADPH <=> a cis,cis-delta15,33-3-hydroxy C52:2-[acp] + NADP(+)  (intracellular)
   Genes: MetaCyc_GJU4_251_MONOMER

110. MNXR23932_i, EC 1.1.1.100
   H(+) + a 3-oxo-stearoyl-[acp] + NADPH <=> a (R)-3-hydroxystearoyl-[acp] + NADP(+)  (intracellular)
   Genes: MetaCyc_GJU4_251_MONOMER

111. MNXR23933_i, EC 4.2.1.59
   a trans-octadec-2-enoyl-[acp] + H2O <=> a (R)-3-hydroxystearoyl-[acp]  (intracellular)

112. MNXR64080_i, EC 1.1.1.100
   H(+) + a cis-delta5-3-oxo-C24:1-[acp] + NADPH <=> a cis-delta5-3-hydroxyC24:1-[acp] + NADP(+)  (intracellular)
   Genes: MetaCyc_GJU4_251_MONOMER

113. MNXR64056_i, EC 1.1.1.100
   H(+) + a cis,cis-delta7,25-3-oxo-C44:2-[acp] + NADPH <=> a cis,cis-delta7,25-3-hydroxyC44:2-[acp] + NADP(+)  (intracellular)
   Genes: MetaCyc_GJU4_251_MONOMER

114. MNXR20969_i, EC 1.1.1.100
   H(+) + a 3-oxo-cis-Δ9-hexadecenoyl-[acp] + NADPH <=> a 3R-hydroxy cis Δ9-hexadecenoyl-[acp] + NADP(+)  (intracellular)
   Genes: MetaCyc_GJU4_251_MONOMER

115. MNXR20970_i, EC 4.2.1.59
   a 3R-hydroxy cis Δ9-hexadecenoyl-[acp] <=> a trans-Δ3-cis-Δ9-hexadecenoyl-[acp] + H2O  (intracellular)

116. MNXR20971_i, EC 1.3.1.10
   H(+) + a trans-Δ3-cis-Δ9-hexadecenoyl-[acp] + NADPH <=> NADP(+) + a palmitoleoyl-[acp]  (intracellular)

117. MNXR37888_i, EC 3.1.2.14
   H2O + a palmitoleoyl-[acp] <=> H(+) + holo-[acyl-carrier protein] + palmitoleate  (intracellular)

118. MNXR37315_i, EC 2.3.1.41
   a 3-oxo-cis-Δ7-tetradecenoyl-[acp] + CO(2) + holo-[acyl-carrier protein] <=> a cis-Δ5-dodecenoyl-[acp] + a malonyl-[acp]  (intracellular)

119. MNXR24132_i, EC 1.3.1.10
   H(+) + a trans-Δ3-cis-Δ5-dodecenoyl-[acp] + NADPH <=> a cis-Δ5-dodecenoyl-[acp] + NADP(+)  (intracellular)

120. MNXR64086_i, EC 1.1.1.100
   H(+) + a cis-delta17-3-oxo-C36:1-[acp] + NADPH <=> a cis-delta17-3-hydroxyC36:1-[acp] + NADP(+)  (intracellular)
   Genes: MetaCyc_GJU4_251_MONOMER

121. MNXR62733_i, EC 1.1.1.100
   H(+) + NADPH + 3-oxo-eicosatrienoyl-CoA <=> NADP(+) + 3-hydroxy-eicosatrienoyl-CoA  (intracellular)
   Genes: MetaCyc_GJU4_251_MONOMER

122. MNXR64075_i, EC 1.1.1.100
   H(+) + a cis,cis-delta11,23-3-oxo-C42:2-[acp] + NADPH <=> a cis,cis-delta11,23-3-hydroxyC42:2-[acp] + NADP(+)  (intracellular)
   Genes: MetaCyc_GJU4_251_MONOMER

123. MNXR64058_i, EC 1.1.1.100
   H(+) + a cis,cis-delta5,17-3-oxo-C36:2-[acp] + NADPH <=> a cis,cis-delta5,17-3-hydroxyC36:2[acp] + NADP(+)  (intracellular)
   Genes: MetaCyc_GJU4_251_MONOMER